Propanoate metabolism in Helicobacter pylori GAMchJs136i
Subsystem of AGORA2 Helicobacter pylori GAMchJs136i, a genome-scale metabolic model of Helicobacter pylori GAMchJs136i, version 2.01. It holds 7 reactions and 10 genes.
Reactions are grouped by the subsystem they have in other AGORA2 strains.

1. ATP:branched-chain-fatty-acid 1-phosphotransferase (BFAPT)
   ATP + H+ + Isobutyrate, 2-Methylpropanoate <=> 2-Methylpropanoyl phosphate + ADP  (cytoplasm)
   Genes: WP_001979691.1

2. (S)-Methylmalonyl-CoA hydrolase (MMCOAH)
   H2O + (S)-methylmalonyl-CoA(5-) <=> Methylmalonate + CoA + H+  (cytoplasm)
   Genes: HMPREF1436_RS09505
   MetaNetX MNXR84987

3. 3-Oxopropanoate:NADP+ oxidoreductase (decarboxylating, CoA-acetylating) (MMSAD5)
   CoA + 3-oxopropanoate + NADP+ <=> H+ + Malonyl-CoA + NADPH  (cytoplasm)
   Genes: WP_001980511.1 or HMPREF1436_RS10335
   MetaNetX MNXR8994

4. Malonyl CoA pyruvate carboxytransferase (MALCOAPYRCT)
   Malonyl-CoA + Pyruvate <=> Acetyl-CoA + Oxaloacetate  (cytoplasm)
   Genes: WP_001980049.1 or HMPREF1436_RS08880
   MetaNetX MNXR14578

5. S 2 Methyl 3 oxopropanoyl CoA pyruvate carboxyltransferase (PYRCT)
   (S)-methylmalonyl-CoA(5-) + Pyruvate <=> Oxaloacetate + Propanoyl-CoA  (cytoplasm)
   Genes: HMPREF1436_RS08880 or WP_001980049.1
   MetaNetX MNXR84576

6. Phosphate acetyltransferase (PTA2), EC 2.3.1.8
   phosphate + Propanoyl-CoA => CoA + Propanoyl phosphate  (cytoplasm)
   Genes: HMPREF1436_RS04455 or WP_025450919.1
   MetaNetX MNXR4501

7. Propionate kinase (PPAKr), EC 2.7.2.1
   ADP + Propanoyl phosphate <=> ATP + Propionate  (cytoplasm)
   Genes: WP_025450920.1 or HMPREF1436_RS04460
   MetaNetX MNXR4375

Genes: WP_001979691.1, WP_001980049.1, HMPREF1436_RS08880, HMPREF1436_RS09505, WP_001980511.1, HMPREF1436_RS10335, WP_025450920.1, HMPREF1436_RS04460, HMPREF1436_RS04455, WP_025450919.1